ethanolamine utilization in an organism or community that the file does not name
Subsystem of output_pathwaytools_sf301 (PaulineGHG/aucomana), a genome-scale metabolic model of an organism or community that the file does not name. It holds 3 reactions and 3 genes.

- ATP + acetate <=> ADP + acetyl phosphate in the cytosol. acetate kinase, encoded by SF2372.
- phosphate + acetyl-CoA <=> acetyl phosphate + CoA in the cytosol. phosphotransacetylase, encoded by SF2373.
- ethanol + NAD+ <=> acetaldehyde + NADH + H+ in the cytosol. alcohol dehydrogenase, encoded by SF1747.

Genes: SF2372, SF1747, SF2373